Cardiolipin Biosynthesis CL(22:5(4Z,7Z,10Z,13Z,16Z)/22:5(7Z,10Z,13Z,16Z,19Z)/16:1(9Z)/16:1(9Z)) (SMP0255196)

Organism: Homo sapiens
Category: Metabolite Pathway / Metabolic

Reactions among these elements
1. Dihydroxyacetone phosphate + NADH => Glycerol 3-phosphate + NAD; catalyst: Glycerol-3-phosphate dehydrogenase [NAD(+)], cytoplasmic (GPD1)
2. Osbondoyl-CoA + Glycerol 3-phosphate => Coenzyme A + LysoPA(22:5(4Z,7Z,10Z,13Z,16Z)/0:0); catalyst: Glycerol-3-phosphate acyltransferase (GPAM)
3. LysoPA(22:5(4Z,7Z,10Z,13Z,16Z)/0:0) + Clupanodonoyl-CoA => PA(22:5(4Z,7Z,10Z,13Z,16Z)/22:5(7Z,10Z,13Z,16Z,19Z)) + Coenzyme A; catalyst: 1-Acyl-sn-glycerol-3-phosphate acyltransferase epsilon (AGPAT5)
4. Cytidine triphosphate + PA(22:5(4Z,7Z,10Z,13Z,16Z)/22:5(7Z,10Z,13Z,16Z,19Z)) => Pyrophosphate + CDP-DG(22:5(4Z,7Z,10Z,13Z,16Z)/22:5(7Z,10Z,13Z,16Z,19Z)); catalyst: Phosphatidate cytidylyltransferase 2 (CDS2)
5. CDP-DG(22:5(4Z,7Z,10Z,13Z,16Z)/22:5(7Z,10Z,13Z,16Z,19Z)) + Glycerol 3-phosphate => PGP(22:5(4Z,7Z,10Z,13Z,16Z)/22:5(7Z,10Z,13Z,16Z,19Z)) + Cytidine monophosphate; catalyst: CDP-diacylglycerol--glycerol-3-phosphate 3-phosphatidyltransferase, mitochondrial (PGS1)

Proteins
Glycerol-3-phosphate dehydrogenase [NAD(+)], cytoplasmic (GPD1, P21695); 1-Acyl-sn-glycerol-3-phosphate acyltransferase epsilon (AGPAT5, Q9NUQ2); Phosphatidate cytidylyltransferase 2 (CDS2, O95674); CDP-diacylglycerol--glycerol-3-phosphate 3-phosphatidyltransferase, mitochondrial (PGS1, Q32NB8); Phosphatidylglycerophosphatase and protein-tyrosine phosphatase 1 (PTPMT1, Q8WUK0); Cardiolipin synthase (CRLS1, Q9UJA2); Glycerol-3-phosphate acyltransferase

Genes in the diagram
GPAM

Metabolites
CDP-DG(16:1(9Z)/16:1(9Z)); CDP-DG(22:5(4Z,7Z,10Z,13Z,16Z)/22:5(7Z,10Z,13Z,16Z,19Z)); Clupanodonoyl-CoA; Coenzyme A; Cytidine monophosphate; Cytidine triphosphate; Dihydroxyacetone phosphate; Glycerol 3-phosphate; Hydrogen Ion; LysoPA(22:5(4Z,7Z,10Z,13Z,16Z)/0:0); NAD; NADH; Osbondoyl-CoA; PA(22:5(4Z,7Z,10Z,13Z,16Z)/22:5(7Z,10Z,13Z,16Z,19Z)); PG(16:0/16:0); PGP(22:5(4Z,7Z,10Z,13Z,16Z)/22:5(7Z,10Z,13Z,16Z,19Z)); Phosphate; Pyrophosphate; Water

Description
Cardiolipin (CL) is an important component of the inner mitochondrial membrane where it constitutes about 20% of the total lipid composition. It is essential for the optimal function of numerous enzymes that are involved in mitochondrial energy metabolism (Wikipedia). Cardiolipin biosynthesis occurs mainly in the mitochondria, but there also exists an alternative synthesis route for CDP-diacylglycerol that takes place in the endoplasmic reticulum. This second route may supplement this pathway. All membrane-localized enzymes are coloured dark green in the image. First, dihydroxyacetone phosphate (or glycerone phosphate) from glycolysis is used by the cytosolic enzyme glycerol-3-phosphate dehydrogenase [NAD(+)] to synthesize sn-glycerol 3-phosphate. Second, the mitochondrial outer membrane enzyme glycerol-3-phosphate acyltransferase esterifies an acyl-group to the sn-1 position of sn-glycerol 3-phosphate to form 1-acyl-sn-glycerol 3-phosphate (lysophosphatidic acid or LPA). Third, the enzyme 1-acyl-sn-glycerol-3-phosphate acyltransferase converts LPA into phosphatidic acid (PA or 1,2-diacyl-sn-glycerol 3-phosphate) by esterifying an acyl-group to the sn-2 position of the glycerol backbone. PA is then transferred to the inner mitochondrial membrane to continue cardiolipin synthesis. Fourth, magnesium-dependent phosphatidate cytidylyltransferase catalyzes the conversion of PA into CDP-diacylglycerol. Fifth, CDP-diacylglycerol--glycerol-3-phosphate 3-phosphatidyltransferase synthesizes phosphatidylglycerophosphate (PGP). Sixth, phosphatidylglycerophosphatase and protein-tyrosine phosphatase dephosphorylates PGP to form phosphatidylglycerol (PG). Last, cardiolipin synthase catalyzes the synthesis of cardiolipin by transferring a phosphatidyl group from a second CDP-diacylglycerol to PG. It requires a divalent metal cation cofactor.

References
PMID 16678169, PMID 21173190, PMID 22409430, PMID 18238778, PMID 24549054, PMID 7772607, PMID 14702039, PMID 17974005